One subsystem of RA6 (SystemsBioinformatics/pub-data), a genome-scale metabolic model of Pseudomonas putida KT2440: 7 reactions and 20 genes.

1. geranoyl-CoA:carbon-dioxide ligase (ADP-forming), EC 6.4.1.5
   ATP + HCO3- + Geranoyl-CoA -> ADP + Orthophosphate + 3-(4-Methylpent-3-en-1-yl)pent-2-enedioyl-CoA  (system)
   Genes: PP_4067 or PP_0558

2. 3-hydroxy-3-(4-methylpent-3-en-1-yl)glutaryl-CoA acetate-lyase (7-methyl-3-oxooct-6-enoyl-CoA-forming), EC 4.1.3.4, 4.1.3.26
   3-Hydroxy-3-(4-methylpent-3-en-1-yl)glutaryl-CoA -> Acetate + 7-Methyl-3-oxo-6-octenoyl-CoA  (system)
   Genes: PP_3540 or PP_3394

3. 7-methyl-3-oxo-6-octenoyl-CoA:acetyl-CoA C-acyltransferase, EC 2.3.1.16
   CoA + 7-Methyl-3-oxo-6-octenoyl-CoA -> Acetyl-CoA + 5-Methylhex-4-enoyl-CoA  (system)
   Genes: PP_3754 or PP_2137 or PP_2051 or PP_3355 or PP_0582

4. rxn07881, EC 1.3.99.-
   FAD + 5-Methylhex-4-enoyl-CoA -> FADH2 + (2E)-5-Methylhexa-2,4-dienoyl-CoA  (system)
   Genes: PP_2216 or PP_3492

5. 3-hydroxy-5-methylhex-4-enoyl-CoA hydro-lyase, EC 4.2.1.17
   H2O + (2E)-5-Methylhexa-2,4-dienoyl-CoA -> 3-Hydroxy-5-methylhex-4-enoyl-CoA  (system)
   Genes: PP_2136 or PP_2217 or PP_3726 or PP_3284 or PP_4030 or PP_3491 or PP_1412 or PP_3732 or PP_1845

6. 3-hydroxy-5-methylhex-4-enoyl-CoA:NAD+ oxidoreductase, EC 1.1.1.35
   NAD+ + 3-Hydroxy-5-methylhex-4-enoyl-CoA -> NADH + H+ + 5-Methyl-3-oxo-4-hexenoyl-CoA  (system)
   Genes: PP_2136

7. 3-methylcrotonyl-CoA:acetyl-CoA C-acyltransferase, EC 2.3.1.16
   CoA + 5-Methyl-3-oxo-4-hexenoyl-CoA -> Acetyl-CoA + 3-Methylcrotonyl-CoA  (system)
   Genes: PP_3754 or PP_2137 or PP_2051 or PP_3355 or PP_0582

Subsystem: Geraniol degradation